Clostridium difficile 630 (csbl/Jenior_CdifficileGENRE_2021): Aminobenzoate degradation
Organism: Clostridioides difficile 630
3 reactions and 2 genes.
The model file names no subsystems; reactions are grouped by the subsystem or pathway that their identifiers have in BiGG, VMH, KEGG or MetaCyc, so a group may be only a fragment of its pathway.

reaction | equation | compartment | EC | gene rule | PMID
rxn07622_c: rxn07622 | H2O + Dihydrophloroglucinol ⇌ H+ + 3-Hydroxy-5-oxohexanoate | cytosol | 3.7.1.- | 272563_._8_._peg_._3588 | -
rxn03721_c: rxn03721 | H2O + DNTP ⇌ H+ + PNP + DETP | cytosol | 3.1.8.1 | 272563_._8_._peg_._2977 | -
rxn03837_c: rxn03837 | H2O + Paraoxon ⇌ H+ + PNP + Diethylphosphoric acid | cytosol | 3.1.8.1 | 272563_._8_._peg_._2977 | -

Genes: 272563_._8_._peg_._3588, 272563_._8_._peg_._2977